One subsystem of Path2Models BMID000000142626, a genome-scale metabolic model of Yersinia enterocolitica subsp. palearctica serotype O:3 (strain DSM 13030 / CIP 106945 / Y11): 1 reaction and 1 gene.
The model assigns no subsystems; reactions are grouped by the KEGG pathway of their KEGG reaction, so a group may be only a fragment of its pathway. Arrows are two-way because the pipeline did not curate directions.

1. dTDPglucose 4,6-hydro-lyase, EC 4.2.1.46
   H2O + dTDP-4-dehydro-6-deoxy-alpha-D-glucose <=> dTDP-alpha-D-glucose  (intracellular)
   Genes: rffG [Y11_33711]

Subsystem: Biosynthesis of vancomycin group antibiotics